Cardiolipin Biosynthesis CL(11:0/a-15:0/i-17:0/24:0) (SMP0613008)

Organism: Rattus norvegicus
Category: Metabolite Pathway / Metabolic
Propagated by homology from SMP0186332

Description:
Cardiolipin (CL) is an important component of the inner mitochondrial membrane where it constitutes about 20% of the total lipid composition. It is essential for the optimal function of numerous enzymes that are involved in mitochondrial energy metabolism (Wikipedia). Cardiolipin biosynthesis occurs mainly in the mitochondria, but there also exists an alternative synthesis route for CDP-diacylglycerol that takes place in the endoplasmic reticulum. This second route may supplement this pathway. All membrane-localized enzymes are coloured dark green in the image. First, dihydroxyacetone phosphate (or glycerone phosphate) from glycolysis is used by the cytosolic enzyme glycerol-3-phosphate dehydrogenase [NAD(+)] to synthesize sn-glycerol 3-phosphate. Second, the mitochondrial outer membrane enzyme glycerol-3-phosphate acyltransferase esterifies an acyl-group to the sn-1 position of sn-glycerol 3-phosphate to form 1-acyl-sn-glycerol 3-phosphate (lysophosphatidic acid or LPA). Third, the enzyme 1-acyl-sn-glycerol-3-phosphate acyltransferase converts LPA into phosphatidic acid (PA or 1,2-diacyl-sn-glycerol 3-phosphate) by esterifying an acyl-group to the sn-2 position of the glycerol backbone. PA is then transferred to the inner mitochondrial membrane to continue cardiolipin synthesis. Fourth, magnesium-dependent phosphatidate cytidylyltransferase catalyzes the conversion of PA into CDP-diacylglycerol. Fifth, CDP-diacylglycerol--glycerol-3-phosphate 3-phosphatidyltransferase synthesizes phosphatidylglycerophosphate (PGP). Sixth, phosphatidylglycerophosphatase and protein-tyrosine phosphatase dephosphorylates PGP to form phosphatidylglycerol (PG). Last, cardiolipin synthase catalyzes the synthesis of cardiolipin by transferring a phosphatidyl group from a second CDP-diacylglycerol to PG. It requires a divalent metal cation cofactor.

References:
PMID 15057822, PMID 22673903, PMID 15489334, PMID 15632090